THF recycling in Arabidopsis thaliana
Subsystem of Arnold2014_WT_Cntl_Loopless_100140 (HAHerrmann/FluxSamplingCol0Fum2), a genome-scale metabolic model of Arabidopsis thaliana. It holds 3 reactions and 4 genes.

1. For dehydrogenase, EC 1.2.1.2
   NADH + CO2, carbon dioxide ⇌ NAD+ + Formate  (chloroplast)
   Genes: FDH

2. For-THF ligase, EC 6.3.4.3
   H+, proton + 5,6,7,8-Tetrahydrofolate + ATP + Formate → 10-Formyltetrahydrofolate + ADP + Orthophosphate  (chloroplast)
   Genes: THFS

3. Dihydrofolate reductase, EC 1.5.1.3
   Dihydrofolate + NADPH → 5,6,7,8-Tetrahydrofolate + NADP+  (cytosol)
   Genes: AT2G21550 or THY-1 Closed in the default model.

Genes: FDH, THFS, AT2G21550, THY-1